glyoxylate cycle in an organism or community that the file does not name
Subsystem of filtered-Reactions.tbl (DriesClose/Validation-PaRMMoSaHN), a genome-scale metabolic model of an organism or community that the file does not name. It holds 8 reactions and 2 genes.

reaction | equation | compartment | EC | gene rule | PMID
rxn00256_c0: acetyl-CoA:oxaloacetate C-acetyltransferase (thioester-hydrolysing) | H2O + Acetyl-CoA + Oxaloacetate → H+ + CoA + Citrate | cytosol | 2.3.3.3, 2.3.3.16, 2.3.3.1, 4.1.3.7 | EABAIN_06445 | -
rxn00973_c0: citrate hydroxymutase | Citrate ⇌ Isocitrate | cytosol | 4.2.1.3, 4.2.1.4 | EABAIN_03350 | -
rxn01388_c0: isocitrate hydro-lyase (cis-aconitate-forming) | Isocitrate ⇌ H2O + cis-Aconitate | cytosol | 4.2.1.3, 4.2.1.4 | EABAIN_03350 | -
rxn00974_c0: citrate hydro-lyase (cis-aconitate-forming) | Citrate ⇌ H2O + cis-Aconitate | cytosol | 4.2.1.3, 4.2.1.4 | EABAIN_03350 | -
rxn15280_c0: isocitrate hydro-lyase (cis-aconitate-forming) | D-threo-Isocitric acid ⇌ H2O + cis-Aconitate | cytosol | 4.2.1.3, 4.2.1.4 | EABAIN_03350 | -
rxn15281_c0: isocitrate hydro-lyase (cis-aconitate-forming) | D-erythro-Isocitric acid ⇌ H2O + cis-Aconitate | cytosol | 4.2.1.3, 4.2.1.4 | EABAIN_03350 | -
rxn15171_c0: citrate hydroxymutase | Citrate ⇌ D-threo-Isocitric acid | cytosol | 4.2.1.3, 4.2.1.4 | EABAIN_03350 | -
rxn15172_c0: citrate hydroxymutase | Citrate ⇌ D-erythro-Isocitric acid | cytosol | 4.2.1.3, 4.2.1.4 | EABAIN_03350 | -